output_orthofinder_from_UTI89 (PaulineGHG/aucomana): guanosine ribonucleotides de novo biosynthesis
Organism: an organism or community that the file does not name
4 reactions and 7 genes.

- GDP + ATP => ADP + GTP in the cytosol. nucleoside diphosphate kinase, encoded by SF2564.
- NAD+ + IMP + H2O <=> XMP + NADH + H+ in the cytosol. inosine-5'-monophosphate dehydrogenase, encoded by (SF2731) or (SF2554) or (SF3237) or (SF0624).
- L-glutamine + XMP + H2O + ATP => 2 H+ + L-glutamate + GMP + diphosphate + AMP in the cytosol. glutamine-hydrolyzing amonia dependent GMP synthetase, encoded by SF2553.
- ATP + GMP <=> ADP + GDP in the cytosol. guanylate kinase, encoded by SF3688.